Nucleotides in an organism or community that the file does not name
Subsystem of bin.5.orig (franciscozorrilla/metaGEM), a genome-scale metabolic model of an organism or community that the file does not name. It holds 4 reactions and 2 genes.
The model file names no subsystems; reactions are grouped by the subsystem or pathway that their identifiers have in BiGG, VMH, KEGG or MetaCyc, so a group may be only a fragment of its pathway.

reaction | equation | compartment | EC | gene rule | PMID
Adenylate kinase (d form) | DAMP + DATP ⇌ 2 DADP | cytosol | - | NODE_4041_length_1481_cov_2_082749 | -
Adenylate kinase | CMP + CTP ⇌ 2 CDP | cytosol | - | - | -
Adenylate kinase | CTP + DCMP ⇌ CDP + DCDP | cytosol | - | - | -
Sulfate adenylyltransferase | ATP + H+ + Sulfate → Adenosine 5'-phosphosulfate + Diphosphate | cytosol | 2.7.7.4 | NODE_5370_length_1242_cov_2_208930 | -

Genes: NODE_4041_length_1481_cov_2_082749, NODE_5370_length_1242_cov_2_208930